Cardiolipin Biosynthesis CL(18:4(6Z,9Z,12Z,15Z)/16:0/20:4(5Z,8Z,11Z,14Z)/18:1(9Z)) (SMP0659709)

Organism: Rattus norvegicus
Category: Metabolite Pathway / Metabolic
Propagated by homology from SMP0219175

Description:
Cardiolipin (CL) is an important component of the inner mitochondrial membrane where it constitutes about 20% of the total lipid composition. It is essential for the optimal function of numerous enzymes that are involved in mitochondrial energy metabolism (Wikipedia). Cardiolipin biosynthesis occurs mainly in the mitochondria, but there also exists an alternative synthesis route for CDP-diacylglycerol that takes place in the endoplasmic reticulum. This second route may supplement this pathway. All membrane-localized enzymes are coloured dark green in the image. First, dihydroxyacetone phosphate (or glycerone phosphate) from glycolysis is used by the cytosolic enzyme glycerol-3-phosphate dehydrogenase [NAD(+)] to synthesize sn-glycerol 3-phosphate. Second, the mitochondrial outer membrane enzyme glycerol-3-phosphate acyltransferase esterifies an acyl-group to the sn-1 position of sn-glycerol 3-phosphate to form 1-acyl-sn-glycerol 3-phosphate (lysophosphatidic acid or LPA). Third, the enzyme 1-acyl-sn-glycerol-3-phosphate acyltransferase converts LPA into phosphatidic acid (PA or 1,2-diacyl-sn-glycerol 3-phosphate) by esterifying an acyl-group to the sn-2 position of the glycerol backbone. PA is then transferred to the inner mitochondrial membrane to continue cardiolipin synthesis. Fourth, magnesium-dependent phosphatidate cytidylyltransferase catalyzes the conversion of PA into CDP-diacylglycerol. Fifth, CDP-diacylglycerol--glycerol-3-phosphate 3-phosphatidyltransferase synthesizes phosphatidylglycerophosphate (PGP). Sixth, phosphatidylglycerophosphatase and protein-tyrosine phosphatase dephosphorylates PGP to form phosphatidylglycerol (PG). Last, cardiolipin synthase catalyzes the synthesis of cardiolipin by transferring a phosphatidyl group from a second CDP-diacylglycerol to PG. It requires a divalent metal cation cofactor.

References:
PMID 15057822, PMID 22673903, PMID 15489334, PMID 15632090